One carbon pool by folate - Bifidobacterium longum subsp. longum JDM301
KEGG pathway bll00670
Organism: Bifidobacterium longum subsp. longum JDM301 (Prokaryotes > Bacteria > Actinomycetota > Bifidobacterium)
Genes are placed on KEGG's reference pathway by orthology. The organism may not use every step.
Class: Metabolism > Metabolism of cofactors and vitamins

## C1-unit interconversion, prokaryotes (module M00140, complete in this genome)
1) Tetrahydrofolate <=> 5,10-Methylenetetrahydrofolate. 5,10-Methylenetetrahydrofolate + Glycine + H2O <=> Tetrahydrofolate + L-Serine (R00945, EC 2.1.2.1). Catalysed by glycine hydroxymethyltransferase: BLJ_0671.
2) 5,10-Methylenetetrahydrofolate <=> 5,10-Methenyltetrahydrofolate. 5,10-Methylenetetrahydrofolate + NADP+ <=> 5,10-Methenyltetrahydrofolate + NADPH (R01220, EC 1.5.1.5). Catalysed by methylenetetrahydrofolate dehydrogenase (NADP+) / methenyltetrahydrofolate cyclohydrolase: BLJ_0715.
3) 5,10-Methenyltetrahydrofolate <=> 10-Formyltetrahydrofolate. 5,10-Methenyltetrahydrofolate + H2O <=> 10-Formyltetrahydrofolate + H+ (R01655, EC 3.5.4.9). Catalysed by methylenetetrahydrofolate dehydrogenase (NADP+) / methenyltetrahydrofolate cyclohydrolase: BLJ_0715.
4) 10-Formyltetrahydrofolate <=> Tetrahydrofolate. Tetrahydrofolate + Formate + ATP <=> ADP + Orthophosphate + 10-Formyltetrahydrofolate (R00943, EC 6.3.4.3). Catalysed by formate--tetrahydrofolate ligase: BLJ_0160.

## Methionine degradation (module M00035, partly present)
1) L-Methionine => S-Adenosyl-L-methionine. Orthophosphate + Diphosphate + S-Adenosyl-L-methionine <=> ATP + L-Methionine + H2O (R00177, EC 2.5.1.6). Catalysed by S-adenosylmethionine synthetase: BLJ_1506.
2) S-Adenosyl-L-methionine => S-Adenosyl-L-homocysteine. S-Adenosyl-L-methionine + DNA cytosine <=> S-Adenosyl-L-homocysteine + 5-Methylcytosine in DNA (R04858, EC 2.1.1.37). Catalysed by DNA (cytosine-5)-methyltransferase 1: BLJ_0186.
3) S-Adenosyl-L-homocysteine => L-Homocysteine. Reaction R00192. No gene is listed for this step.
4) L-Serine + L-Homocysteine => L-Cystathionine. L-Serine + L-Homocysteine <=> L-Cystathionine + H2O (R01290, EC 4.2.1.22). Catalysed by cystathionine beta-synthase: BLJ_0532.

## Further reactions
5,10-Methylenetetrahydrofolate <=> Dihydrofolate. dUMP + 5,10-Methylenetetrahydrofolate <=> Dihydrofolate + dTMP (R02101, EC 2.1.1.45). Catalysed by thymidylate synthase: thyA (BLJ_1658).
Dihydrofolate <=> Tetrahydrofolate. Tetrahydrofolate + NAD+ <=> Dihydrofolate + NADH + H+ (R00936, EC 1.5.1.3). Catalysed by dihydrofolate reductase: BLJ_1657.
Dihydrofolate <=> Tetrahydrofolate. Tetrahydrofolate + NADP+ <=> Dihydrofolate + NADPH + H+ (R00939, EC 1.5.1.3). Catalysed by dihydrofolate reductase: BLJ_1657.
5,10-Methylenetetrahydrofolate => 5-Methyltetrahydrofolate. 5-Methyltetrahydrofolate + NAD+ <=> 5,10-Methylenetetrahydrofolate + NADH + H+ (R07168, EC 1.5.1.54). Catalysed by methylenetetrahydrofolate reductase (NADH): BLJ_0947.
Folinic acid => 5,10-Methenyltetrahydrofolate. ATP + Folinic acid + H+ <=> ADP + Orthophosphate + 5,10-Methenyltetrahydrofolate (R02301, EC 6.3.3.2). Catalysed by 5-formyltetrahydrofolate cyclo-ligase: BLJ_1783.
10-Formyltetrahydrofolate <=> Tetrahydrofolate. 10-Formyltetrahydrofolate + 1-(5'-Phosphoribosyl)-5-amino-4-imidazolecarboxamide <=> Tetrahydrofolate + 1-(5'-Phosphoribosyl)-5-formamido-4-imidazolecarboxamide (R04560, EC 2.1.2.3). Catalysed by phosphoribosylaminoimidazolecarboxamide formyltransferase / IMP cyclohydrolase: purH (BLJ_1037).
Folate => Tetrahydrofolate. Tetrahydrofolate + 2 NAD+ <=> Folate + 2 NADH + 2 H+ (R00937, EC 1.5.1.3). Catalysed by dihydrofolate reductase: BLJ_1657.
Folate => Tetrahydrofolate. Tetrahydrofolate + 2 NADP+ <=> Folate + 2 NADPH + 2 H+ (R00940, EC 1.5.1.3). Catalysed by dihydrofolate reductase: BLJ_1657.
Folate <=> Dihydrofolate. Dihydrofolate + NAD+ <=> Folate + NADH + H+ (R02235, EC 1.5.1.3). Catalysed by dihydrofolate reductase: BLJ_1657.
Folate <=> Dihydrofolate. Dihydrofolate + NADP+ <=> Folate + NADPH + H+ (R02236, EC 1.5.1.3). Catalysed by dihydrofolate reductase: BLJ_1657.

## Other genes on the map
BLJ_0626: dihydrolipoamide dehydrogenase [K00382; EC 1.8.1.4]
BLJ_0443: glycine cleavage system H protein [K02437]

## Modules complete in this genome
C1-unit interconversion, prokaryotes (M00140)
